Pyruvate metabolism in Sarcina nov ERR2230149
Subsystem of AGORA2 Sarcina nov ERR2230149, a genome-scale metabolic model of Sarcina nov ERR2230149, version 2.01. It holds 20 reactions and 20 genes.

- Aminoacetaldehyde + H2O + NAD+ <-> Glycine + 2 H+ + NADH in the cytosol. aldehyde dehydrogenase (aminoacetaldehyde, nad[c]) (EC 1.2.1.3), encoded by ERR2230149.contigs.RAST.CDS.604.
- Acetaldehyde + CoA + NAD+ <-> Acetyl-CoA + H+ + NADH in the cytosol. acetaldehyde dehydrogenase (acetylating) (EC 1.2.1.10), encoded by ERR2230149.contigs.RAST.CDS.887 or ERR2230149.contigs.RAST.CDS.1482.
- Acetyl-CoA + Carboxybiotin-carboxyl-carrier protein -> Holocarboxylase (biotin covalent bound to Lys residue of apoC) + Malonyl-CoA in the cytosol. Acetyl-CoA:carbon-dioxide ligase (ADP-forming) (EC 6.4.1.2), encoded by ERR2230149.contigs.RAST.CDS.1885 and ERR2230149.contigs.RAST.CDS.1884.
- Acetyl-CoA + CO2 + Reduced ferredoxin <-> CoA + Oxidized ferredoxin + H+ + Pyruvate in the cytosol. Pyruvate-flavodoxin oxidoreductase (EC 1.2.7.-) (EC 1.2.7.1), encoded by ERR2230149.contigs.RAST.CDS.2848.
- D-lactate + NAD+ <-> H+ + NADH + Pyruvate in the cytosol. D-Lactate Dehydrogenase (EC 1.1.1.28), encoded by ERR2230149.contigs.RAST.CDS.705.
- CoA + Pyruvate -> Acetyl-CoA + Formate in the cytosol. pyruvate formate lyase (EC 2.3.1.54), encoded by ERR2230149.contigs.RAST.CDS.1915 or ERR2230149.contigs.RAST.CDS.1916.
- Acetyl-CoA + phosphate <-> Acetyl phosphate + CoA in the cytosol. phosphotransacetylase (EC 2.3.1.8), encoded by ERR2230149.contigs.RAST.CDS.2515.
- Acetate + ATP <-> Acetyl phosphate + ADP in the cytosol. acetate kinase (EC 2.7.2.1), encoded by ERR2230149.contigs.RAST.CDS.330 or ERR2230149.contigs.RAST.CDS.2514.
- Acetyl phosphate + H2O -> Acetate + H+ + phosphate in the cytosol. acylphosphatase (2) (EC 3.6.1.7), encoded by ERR2230149.contigs.RAST.CDS.2758.
- D-Glyceraldehyde + H+ + NADH <-> Glycerol + NAD+ in the cytosol. alcohol dehydrogenase (glycerol) (EC 1.1.1.1), encoded by ERR2230149.contigs.RAST.CDS.1141 or ERR2230149.contigs.RAST.CDS.887.
- butanol + NAD+ <-> Butanal + H+ + NADH in the cytosol. alcohol dehydrogenase (butanol) (EC 1.1.1.-), encoded by unknown gene and ERR2230149.contigs.RAST.CDS.1437.
- 2 Ferricytochrome c + L-lactate -> 2 Ferrocytochrome C + 2 H+ + Pyruvate in the cytosol. L-Lactate dehydrogenase, irreversible, encoded by ERR2230149.contigs.RAST.CDS.485.
- L-lactate + Ubiquinone-8 -> Pyruvate + Ubiquinol-8 in the cytosol. L-Lactate dehydrogenase (ubiquinone) (EC 1.1.2.3), encoded by ERR2230149.contigs.RAST.CDS.485.
- L-lactate + Menaquinone 8 -> Menaquinol 8 + Pyruvate in the cytosol. L-Lactate dehydrogenase (menaquinone) (EC 1.1.2.3), encoded by ERR2230149.contigs.RAST.CDS.485.
- Dihydroxyacetone phosphate -> methylglyoxal + phosphate in the cytosol. Methylglyoxal Synthase (EC 4.2.3.3), encoded by ERR2230149.contigs.RAST.CDS.1815.
- Reduced glutathione + methylglyoxal -> (R)-S-lactoylglutathionate(1-) in the cytosol. Lactoylglutathione Lyase (EC 4.4.1.5), encoded by ERR2230149.contigs.RAST.CDS.1139.
- H2O + (R)-S-lactoylglutathionate(1-) -> Reduced glutathione + H+ + D-lactate in the cytosol. Hydroxyacylglutathione Hydrolase (EC 3.1.2.6), encoded by ERR2230149.contigs.RAST.CDS.2721.
- 2 Ferricytochrome c + D-lactate -> 2 Ferrocytochrome C + 2 H+ + Pyruvate in the cytosol. D-Lactate dehydrogenase irreversible (EC 1.1.2.4, 1.1.2.5), encoded by ERR2230149.contigs.RAST.CDS.705.
- D-lactate + Ubiquinone-8 -> Pyruvate + Ubiquinol-8 in the cytosol. D-lactate dehydrogenase (EC 1.1.2.4), encoded by ERR2230149.contigs.RAST.CDS.705.
- H+ + Oxaloacetate + phosphate <-> CO2 + H2O + Phosphoenolpyruvate in the cytosol. phosphoenolpyruvate carboxylase, reversible (EC 4.1.1.31), encoded by ERR2230149.contigs.RAST.CDS.1903.

Genes: ERR2230149.contigs.RAST.CDS.604, ERR2230149.contigs.RAST.CDS.887, ERR2230149.contigs.RAST.CDS.1482, ERR2230149.contigs.RAST.CDS.1885, ERR2230149.contigs.RAST.CDS.1884, ERR2230149.contigs.RAST.CDS.330, ERR2230149.contigs.RAST.CDS.2514, ERR2230149.contigs.RAST.CDS.2758, ERR2230149.contigs.RAST.CDS.1141, ERR2230149.contigs.RAST.CDS.1437, ERR2230149.contigs.RAST.CDS.705, ERR2230149.contigs.RAST.CDS.2721, ERR2230149.contigs.RAST.CDS.1139, ERR2230149.contigs.RAST.CDS.485, ERR2230149.contigs.RAST.CDS.1815, ERR2230149.contigs.RAST.CDS.1915, ERR2230149.contigs.RAST.CDS.1916, ERR2230149.contigs.RAST.CDS.2848, ERR2230149.contigs.RAST.CDS.1903, ERR2230149.contigs.RAST.CDS.2515